Organism: Homo sapiens
Category: Metabolite Pathway / Metabolic

## Summary
A triglyceride (TG, triacylglycerol, TAG, or triacylglyceride) is an ester derived from glycerol and three fatty acids. Triglycerides are the main constituents of body fat in humans and other animals, as well as vegetable fat. They are also present in the blood to enable the bidirectional transference of adipose fat and blood glucose from the liver, and are a major component of human skin oils. (Wikipedia) De novo biosynthesis of triglycerides is also known as the phosphatidic acid pathway, and it is mainly associated with the liver and adipose tissue. All membrane-localized enzymes are coloured dark green in the image. First, dihydroxyacetone phosphate (or glycerone phosphate) from glycolysis is used by the cytosolic enzyme glycerol-3-phosphate dehydrogenase [NAD(+)] to synthesize sn-glycerol 3-phosphate. Second, the mitochondrial outer membrane enzyme glycerol-3-phosphate acyltransferase esterifies an acyl-group to the sn-1 position of sn-glycerol 3-phosphate to form 1-acyl-sn-glycerol 3-phosphate (lysophosphatidic acid or LPA). The next three steps are localized to the endoplasmic reticulum membrane. The enzyme 1-acyl-sn-glycerol-3-phosphate acyltransferase converts LPA into phosphatidic acid (1,2-diacyl-sn-glycerol 3-phosphate) by esterifying an acyl-group to the sn-2 position of the glycerol backbone. Next, magnesium-dependent phosphatidate phosphatase catalyzes the conversion of phosphatidic acid into diacylglycerol. Last, the enzyme diacylglycerol O-acyltransferase synthesizes triacylglycerol from diacylglycerol and a fatty acyl-CoA.

## Reactions and transport
1. NADH + Dihydroxyacetone phosphate + Hydrogen Ion => NAD + Glycerol 3-phosphate; catalysed by Glycerol-3-phosphate dehydrogenase [NAD(+)], cytoplasmic (GPD1)
2. Stearoyl-CoA + Glycerol 3-phosphate => Coenzyme A + LPA(18:0/0:0); catalysed by Glycerol-3-phosphate acyltransferase 1, mitochondrial (GPAM)
3. LPA(18:0/0:0) + gamma-Linolenoyl-CoA => Coenzyme A + PA(18:0/18:3(6Z,9Z,12Z)); catalysed by 1-acyl-sn-glycerol-3-phosphate acyltransferase alpha (AGPAT1)
4. PA(18:0/18:3(6Z,9Z,12Z)) + Water => DG(18:0/18:3(6Z,9Z,12Z)/0:0) + Phosphate; catalysed by Phosphatidate phosphatase LPIN1 (LPIN1)
5. Nervonoyl-CoA + DG(18:0/18:3(6Z,9Z,12Z)/0:0) => Coenzyme A + TG(18:0/18:3(6Z,9Z,12Z)/24:1(15Z)); catalysed by Diacylglycerol O-acyltransferase 1 (DGAT1)

## Linked pathways
Glycolysis via Dihydroxyacetone phosphate

## Proteins
Glycerol-3-phosphate acyltransferase 1, mitochondrial (GPAM, Q9HCL2); Glycerol-3-phosphate dehydrogenase [NAD(+)], cytoplasmic (GPD1, P21695); 1-acyl-sn-glycerol-3-phosphate acyltransferase alpha (AGPAT1, Q99943); Diacylglycerol O-acyltransferase 1 (DGAT1, O75907); Phosphatidate phosphatase LPIN1 (LPIN1, Q14693)

## Metabolites
Coenzyme A; DG(18:0/18:3(6Z,9Z,12Z)/0:0); Dihydroxyacetone phosphate; Glycerol 3-phosphate; Hydrogen Ion; LPA(18:0/0:0); NAD; NADH; Nervonoyl-CoA; PA(18:0/18:3(6Z,9Z,12Z)); Phosphate; Stearoyl-CoA; TG(18:0/18:3(6Z,9Z,12Z)/24:1(15Z)); Water; gamma-Linolenoyl-CoA

## References
PMID 18238778, PMID 21873652, PMID 16214399, PMID 8944226, PMID 24549054, PMID 7772607, PMID 14702039, PMID 17974005

Pathway: De Novo Triacylglycerol Biosynthesis TG(18:0/18:3(6Z,9Z,12Z)/24:1(15Z)) (SMP0018611, PW019486)